Pseudomonas_SEED_model (SystemsBioinformatics/pub-data): Synthesis and degradation of ketone bodies
Organism: Pseudomonas putida KT2440
3 reactions and 4 genes.
The model file names no subsystems; reactions are grouped by the subsystem or pathway that their identifiers have in BiGG, VMH, KEGG or MetaCyc, so a group may be only a fragment of its pathway.

- NAD + (R)-3-Hydroxybutanoate <-> H+ + NADH + Acetoacetate in the cytosol_0. 3 Hydroxybutanoate NAD plus oxidoreductase (EC 1.1.1.30), encoded by PP_3073. PROTEIN_ASSOCIATION:PP_3073
- Succinyl-CoA + Acetoacetate <-> Acetoacetyl-CoA + Succinate in the cytosol_0. succinyl CoA acetoacetate CoA transferase (EC 2.8.3.5), encoded by PP_3123 or PP_3122. PROTEIN_ASSOCIATION:(PP_3123 or PP_3122)
- HMG-CoA <-> Acetyl-CoA + Acetoacetate in the cytosol_0. S 3 hydroxy 3 methylglutaryl CoA acetoacetate lyase acetyl CoA forming (EC 4.1.3.4), encoded by PP_3540. PROTEIN_ASSOCIATION:PP_3540